One subsystem of BiGGr 562_50519, a genome-scale metabolic model of Escherichia coli (genome 562.50519): 38 reactions and 41 genes.
The model file names no subsystems; reactions are grouped by the subsystem or pathway that their identifiers have in BiGG, VMH, KEGG or MetaCyc, so a group may be only a fragment of its pathway.

1. acetylornithine deacetylase, EC 3.5.1.14, 3.5.1.16
   N(2)-acetyl-L-ornithine + water → acetate + L-ornithinium(1+)  (cytosol)
   Genes: KHEOGINC_00868
   Rhea 15941

2. ornithine carbamoyltransferase
   carbamoyl phosphate(2-) + L-ornithinium(1+) ⇌ L-citrulline + hydron + hydrogenphosphate  (cytosol)
   Genes: KHEOGINC_00527 or KHEOGINC_00527 or EOBHILMK_00792
   Rhea 19513

3. argininosuccinate synthase, EC 6.3.4.5
   L-aspartate(1-) + ATP(4-) + L-citrulline → adenosine 5'-monophosphate(2-) + (N(omega)-L-arginino)succinate(1-) + hydron + diphosphate(3-)  (cytosol)
   Genes: KHEOGINC_01820
   Rhea 10932

4. argininosuccinate lyase, EC 4.3.2.1
   (N(omega)-L-arginino)succinate(1-) ⇌ L-argininium(1+) + fumarate(2-)  (cytosol)
   Genes: EOBHILMK_01131
   Rhea 24020

5. arginine decarboxylase, EC 4.1.1.19
   L-argininium(1+) + hydron → agmatinium(2+) + carbon dioxide  (cytosol)
   Genes: EOBHILMK_02298
   Rhea 17641

6. agmatinase, EC 3.5.3.11
   agmatinium(2+) + water → 1,4-butanediammonium + carbamimidic acid  (cytosol)
   Genes: KHEOGINC_02161
   Rhea 13929

7. Putrescine Transaminase, EC 2.6.1.29, 2.6.1.82
   2-oxoglutarate(2-) + 1,4-butanediammonium → 4-ammoniobutanal + L-glutamate(1-)  (cytosol)
   Genes: KHEOGINC_01909
   Rhea 23816

8. Aminobutyraldehyde dehydrogenase, EC 1.2.1.-, 1.2.1.19, 1.2.1.3
   4-ammoniobutanal + water + NAD(1-) → gamma-aminobutyric acid + 2 hydron + NADH(2-)  (cytosol)
   Genes: KHEOGINC_03816
   Rhea 19105

9. 4-aminobutyrate transaminase, EC 2.6.1.19
   gamma-aminobutyric acid + 2-oxoglutarate(2-) → L-glutamate(1-) + 4-oxobutanoate  (cytosol)
   Genes: KHEOGINC_02454
   Rhea 23352

10. acetylornithine transaminase, EC 2.6.1.11
   N(2)-acetyl-L-ornithine + 2-oxoglutarate(2-) ⇌ 2-acetamido-5-oxopentanoate + L-glutamate(1-)  (cytosol)
   Genes: KHEOGINC_03556 or KHEOGINC_01634 or KHEOGINC_02454
   Rhea 18049

11. N-acetyl-g-glutamyl-phosphate reductase, EC 1.2.1.38
   2-acetamido-5-oxopentanoate + NADP(3-) + hydrogenphosphate ⇌ N-acetyl-L-gamma-glutamyl phosphate(3-) + hydron + NADPH(4-)  (cytosol)
   Genes: EOBHILMK_01133
   Rhea 21588

12. glutamate-5-semialdehyde dehydrogenase, EC 1.2.1.41
   L-gamma-glutamyl phosphate(2-) + hydron + NADPH(4-) → L-glutamic 5-semialdehyde zwitterion + NADP(3-) + hydrogenphosphate  (cytosol)
   Genes: EOBHILMK_00298
   Rhea 19541

13. L-glutamate 5-semialdehyde dehydratase (spontaneous)
   L-glutamic 5-semialdehyde zwitterion → (S)-1-pyrroline-5-carboxylate + water + hydron  (cytosol)
   Genes: none (spontaneous)
   Rhea 28234

14. adenosylmethionine decarboxylase, EC 4.1.1.50
   (S)-S-adenosyl-L-methionine + hydron → S-adenosylmethioninaminium + carbon dioxide  (cytosol)
   Genes: EOBHILMK_00465

15. spermidine synthase, EC 2.5.1.16
   S-adenosylmethioninaminium + 1,4-butanediammonium → 5'-S-methyl-5'-thioadenosine + hydron + spermidine(3+)  (cytosol)
   Genes: KHEOGINC_00253
   Rhea 12721

16. methylthioadenosine nucleosidase, EC 3.2.2.16, 3.2.2.9
   5'-S-methyl-5'-thioadenosine + water → S-methyl-5-thio-D-ribofuranose + adenine  (cytosol)
   Genes: KHEOGINC_00210
   Rhea 13617

17. pyrroline-5-carboxylate reductase, EC 1.5.1.2
   (S)-1-pyrroline-5-carboxylate + 2 hydron + NADPH(4-) → NADP(3-) + L-proline  (cytosol)
   Genes: KHEOGINC_05057
   Rhea 14109

18. succinate-semialdehyde dehydrogenase (NADP), EC 1.2.1.16, 1.2.1.79
   water + NADP(3-) + 4-oxobutanoate → 2 hydron + NADPH(4-) + succinate(2-)  (cytosol)
   Genes: KHEOGINC_03762 or KHEOGINC_02455
   Rhea 13213

19. Succinylarginine dihydrolase, EC 3.5.3.23
   2 water + 2 hydron + N(2)-(3-carboxylatopropionyl)-L-arginine(1-) → carbon dioxide + 2 ammonium + N(2)-succinyl-L-ornithinate(1-)  (cytosol)
   Genes: EOBHILMK_03652
   Rhea 19533

20. Succinylornithine transaminase, EC 2.6.1.81
   2-oxoglutarate(2-) + N(2)-succinyl-L-ornithinate(1-) → L-glutamate(1-) + N-succinyl-L-glutamic 5-semialdehyde(2-)  (cytosol)
   Genes: KHEOGINC_03556
   Rhea 16953

21. glutamate 5-kinase, EC 2.7.2.11
   ATP(4-) + L-glutamate(1-) → ADP(3-) + L-gamma-glutamyl phosphate(2-)  (cytosol)
   Genes: KHEOGINC_00089
   Rhea 14877

22. N-acetylglutamate synthase, EC 2.3.1.1
   acetyl-CoA(4-) + L-glutamate(1-) → N-acetyl-L-glutamate(2-) + coenzyme A(4-) + hydron  (cytosol)
   Genes: EOBHILMK_02434
   Rhea 24292

23. acetylglutamate kinase, EC 2.7.2.8
   N-acetyl-L-glutamate(2-) + ATP(4-) → N-acetyl-L-gamma-glutamyl phosphate(3-) + ADP(3-)  (cytosol)
   Genes: KHEOGINC_00866
   Rhea 14629

24. Ornithine Decarboxylase, EC 4.1.1.17
   hydron + L-ornithinium(1+) → carbon dioxide + 1,4-butanediammonium  (cytosol)
   Genes: KHEOGINC_02134 or KHEOGINC_04770 or (EOBHILMK_02270 and EOBHILMK_04833)
   Rhea 22964

25. Succinylglutamic semialdehyde dehydrogenase, EC 1.2.1.71
   water + NAD(1-) + N-succinyl-L-glutamic 5-semialdehyde(2-) → 2 hydron + NADH(2-) + N-(3-carboxylatopropanoyl)-L-glutamate(3-)  (cytosol)
   Genes: KHEOGINC_03558
   Rhea 10812

26. Succinylglutamate desuccinylase, EC 3.5.1.96
   water + N-(3-carboxylatopropanoyl)-L-glutamate(3-) → L-glutamate(1-) + succinate(2-)  (cytosol)
   Genes: KHEOGINC_03560
   Rhea 15169

27. Proline dehydrogenase (q8)
   L-proline + ubiquinone-8 → (S)-1-pyrroline-5-carboxylate + hydron + ubiquinol-8  (cytosol)
   Genes: KHEOGINC_04354

28. 1-pyrroline-5-carboxylate dehydrogenase, EC 1.2.1.88, 1.5.1.12
   (S)-1-pyrroline-5-carboxylate + 2 water + NAD(1-) → L-glutamate(1-) + hydron + NADH(2-)  (cytosol)
   Genes: KHEOGINC_04354
   Rhea 16417

29. Glutathionylspermidine synthetase, EC 6.3.1.8, 6.3.1.9
   ATP(4-) + glutathionate(1-) + spermidine(3+) → ADP(3-) + glutathionylspermidinium(2+) + hydron + hydrogenphosphate  (cytosol)
   Genes: KHEOGINC_02008
   Rhea 21272

30. Glutathionylspermidine amidase, EC 3.5.1.-, 3.5.1.78
   glutathionylspermidinium(2+) + water → glutathionate(1-) + spermidine(3+)  (cytosol)
   Genes: KHEOGINC_02008
   Rhea 17173

31. Spermidine acetyltransferase, EC 2.3.1.57
   acetyl-CoA(4-) + spermidine(3+) → N(1)-acetylspermidinium(2+) + coenzyme A(4-) + hydron  (cytosol)
   Genes: KHEOGINC_03741
   Rhea 28150

32. Spermidine acetyltransferase (N8), EC 2.3.1.57, 2.6.1.29
   acetyl-CoA(4-) + spermidine(3+) → coenzyme A(4-) + hydron + N(8)-acetylspermidinium(2+)  (cytosol)
   Genes: KHEOGINC_03741
   Rhea 28270

33. aminopropylcadaverine synthase, EC 2.5.1, 2.5.1.16
   cadaverine(2+) + S-adenosylmethioninaminium → 5'-S-methyl-5'-thioadenosine + hydron + aminopropylcadaverine(3+)  (cytosol)
   Genes: KHEOGINC_00253
   Rhea 33387

34. succinate-semialdehyde dehydrogenase (NAD), EC 1.2.1.16, 1.2.1.24
   water + NAD(1-) + 4-oxobutanoate → 2 hydron + NADH(2-) + succinate(2-)  (cytosol)
   Genes: KHEOGINC_03762
   Rhea 13217

35. Arginine succinyltransferase, EC 2.3.1.109
   L-argininium(1+) + succinyl-CoA(5-) → coenzyme A(4-) + hydron + N(2)-(3-carboxylatopropionyl)-L-arginine(1-)  (cytosol)
   Genes: KHEOGINC_03557
   Rhea 15185

36. carbamoyl-phosphate synthase (glutamine-hydrolysing), EC 6.3.5.5
   2 ATP(4-) + L-glutamine + water + hydrogencarbonate → 2 ADP(3-) + carbamoyl phosphate(2-) + L-glutamate(1-) + 2 hydron + hydrogenphosphate  (cytosol)
   Genes: KHEOGINC_00348 and KHEOGINC_00347
   Rhea 18633

37. arginine decarboxylase, EC 4.1.1.19
   L-argininium(1+) + hydron → agmatinium(2+) + carbon dioxide  (periplasm)
   Genes: KHEOGINC_02159
   Rhea 17641

38. aminopeptidase (pro-gly)
   water + L-prolinylglycine zwitterion → glycine + L-proline  (cytosol)
   Genes: KHEOGINC_02547 or KHEOGINC_04484 or KHEOGINC_00521 or KHEOGINC_00094
   Rhea 28799

Genes: EOBHILMK_00298, KHEOGINC_01909, KHEOGINC_02454, KHEOGINC_03762, EOBHILMK_00465, KHEOGINC_02161, EOBHILMK_02298, KHEOGINC_01820, EOBHILMK_01133, KHEOGINC_00253, KHEOGINC_00868, KHEOGINC_03557, KHEOGINC_03560, KHEOGINC_02008, KHEOGINC_04354, KHEOGINC_03741, KHEOGINC_05057, KHEOGINC_00527, EOBHILMK_00792, KHEOGINC_03556, KHEOGINC_03558, KHEOGINC_01634, EOBHILMK_01131, KHEOGINC_00348, KHEOGINC_00347, KHEOGINC_00089, KHEOGINC_02455, KHEOGINC_02159, KHEOGINC_00866, EOBHILMK_03652, KHEOGINC_03816, KHEOGINC_00210, EOBHILMK_02434, KHEOGINC_02134, KHEOGINC_04770, EOBHILMK_02270, EOBHILMK_04833, KHEOGINC_02547, KHEOGINC_04484, KHEOGINC_00521, KHEOGINC_00094

Subsystem: Arginine and proline metabolism